One subsystem of bin24.fa_assembly.RAST.mdl (vicru93/Community-scale-metabolic-modelling-in-AD), a genome-scale metabolic model of an organism or community that the file does not name: 12 reactions and 27 genes.
The model file names no subsystems; reactions are grouped by the subsystem or pathway that their identifiers have in BiGG, VMH, KEGG or MetaCyc, so a group may be only a fragment of its pathway.

1. Sarcosine:oxygen oxidoreductase (demethylating), EC 1.5.3.1
   H2O + O2 + Sarcosine -> H2O2 + Glycine + Formaldehyde  (cytosol)
   Genes: bin24.fa_assembly.RAST.CDS.740_mRNA and bin24.fa_assembly.RAST.CDS.740
   Rhea 13314, 13316; KEGG R00610; MetaNetX MNXR104272

2. 5,10-Methylenetetrahydrofolate:glycine hydroxymethyltransferase, EC 2.1.2.1
   H2O + Glycine + 5-10-Methylenetetrahydrofolate <-> L-Serine + Tetrahydrofolate  (cytosol)
   Genes: bin24.fa_assembly.RAST.CDS.1101 and bin24.fa_assembly.RAST.CDS.1101_mRNA
   Rhea 15484; KEGG R00945; MetaNetX MNXR139018, MNXR141852

3. L-serine ammonia-lyase, EC 4.3.1.19, 4.3.1.17
   L-Serine -> NH3 + Pyruvate  (cytosol)
   Genes: bin24.fa_assembly.RAST.CDS.693_mRNA and bin24.fa_assembly.RAST.CDS.693
   Rhea 19172, 19170; KEGG R00220; MetaNetX MNXR104339

4. S-aminomethyldihydrolipoylprotein:(6S)-tetrahydrofolate aminomethyltransferase (ammonia-forming), EC 2.1.2.10
   Tetrahydrofolate + S-Aminomethyldihydrolipoylprotein -> NH3 + 5-10-Methylenetetrahydrofolate + Dihydrolipolprotein  (cytosol)
   Genes: bin24.fa_assembly.RAST.CDS.170 and bin24.fa_assembly.RAST.CDS.170_mRNA and bin24.fa_assembly.RAST.CDS.339 and bin24.fa_assembly.RAST.CDS.339_mRNA
   Rhea 16948; KEGG R04125; MetaNetX MNXR139249, MNXR142211

5. dihydrolipoylprotein:NAD+ oxidoreductase, EC 1.8.1.4
   NAD + Dihydrolipolprotein <-> NADH + H+ + Lipoylprotein  (cytosol)
   Genes: bin24.fa_assembly.RAST.CDS.1276_mRNA and bin24.fa_assembly.RAST.CDS.1276
   KEGG R03815; MetaNetX MNXR100069

6. glycine:lipoylprotein oxidoreductase (decarboxylating and acceptor-aminomethylating), EC 1.4.4.2
   Glycine + H+ + Lipoylprotein -> CO2 + S-Aminomethyldihydrolipoylprotein  (cytosol)
   Genes: (bin24.fa_assembly.RAST.CDS.168 and bin24.fa_assembly.RAST.CDS.168_mRNA) or (bin24.fa_assembly.RAST.CDS.169 and bin24.fa_assembly.RAST.CDS.169_mRNA)
   KEGG R03425; MetaNetX MNXR100067

7. Succinyl-CoA:glycine C-succinyl-transferase(decarboxylating), EC 2.3.1.37
   Glycine + H+ + Succinyl-CoA -> CoA + CO2 + 5-Aminolevulinate  (cytosol)
   Rhea 12922, 12924; KEGG R00830; MetaNetX MNXR95695

8. L-threonine acetaldehyde-lyase (glycine-forming), EC 4.1.2.5
   Glycine + Acetaldehyde -> L-Threonine  (cytosol)
   Rhea 19626, 19628; KEGG R00751; MetaNetX MNXR104833

9. L-Threonine:NAD+ oxidoreductase, EC 1.1.1.103
   NAD + L-Threonine <-> NADH + H+ + L-2-Amino-acetoacetate  (cytosol)
   Genes: bin24.fa_assembly.RAST.CDS.882
   Rhea 13162, 13164; KEGG R01465; MetaNetX MNXR103402

10. 3-Phospho-D-glycerate:NAD+ 2-oxidoreductase, EC 1.1.1.95
   NAD + 3-Phosphoglycerate <-> NADH + H+ + 3-Phosphonooxypyruvate  (cytosol)
   Genes: bin24.fa_assembly.RAST.CDS.441_mRNA and bin24.fa_assembly.RAST.CDS.154 and bin24.fa_assembly.RAST.CDS.1141 and bin24.fa_assembly.RAST.CDS.970_mRNA and bin24.fa_assembly.RAST.CDS.154_mRNA and bin24.fa_assembly.RAST.CDS.1141_mRNA and bin24.fa_assembly.RAST.CDS.970 and bin24.fa_assembly.RAST.CDS.441
   Rhea 12644; KEGG R01513; MetaNetX MNXR132639, MNXR102527

11. ATP:L-aspartate 4-phosphotransferase, EC 2.7.2.4
   ATP + L-Aspartate -> ADP + 4-Phospho-L-aspartate  (cytosol)
   Rhea 23779; KEGG R00480; MetaNetX MNXR96085

12. L-Aspartate-4-semialdehyde:NADP+ oxidoreductase (phosphorylating), EC 1.2.1.11
   NADPH + H+ + 4-Phospho-L-aspartate -> NADP + Phosphate + L-Aspartate4-semialdehyde  (cytosol)
   Genes: bin24.fa_assembly.RAST.CDS.84 and bin24.fa_assembly.RAST.CDS.84_mRNA
   Rhea 24287; KEGG R02291; MetaNetX MNXR96039

Genes: bin24.fa_assembly.RAST.CDS.693_mRNA, bin24.fa_assembly.RAST.CDS.693, bin24.fa_assembly.RAST.CDS.1276_mRNA, bin24.fa_assembly.RAST.CDS.1276, bin24.fa_assembly.RAST.CDS.1101, bin24.fa_assembly.RAST.CDS.1101_mRNA, bin24.fa_assembly.RAST.CDS.740_mRNA, bin24.fa_assembly.RAST.CDS.740, bin24.fa_assembly.RAST.CDS.84, bin24.fa_assembly.RAST.CDS.84_mRNA, bin24.fa_assembly.RAST.CDS.168, bin24.fa_assembly.RAST.CDS.168_mRNA, bin24.fa_assembly.RAST.CDS.169, bin24.fa_assembly.RAST.CDS.169_mRNA, bin24.fa_assembly.RAST.CDS.441_mRNA, bin24.fa_assembly.RAST.CDS.154, bin24.fa_assembly.RAST.CDS.1141, bin24.fa_assembly.RAST.CDS.970_mRNA, bin24.fa_assembly.RAST.CDS.154_mRNA, bin24.fa_assembly.RAST.CDS.1141_mRNA, bin24.fa_assembly.RAST.CDS.970, bin24.fa_assembly.RAST.CDS.441, bin24.fa_assembly.RAST.CDS.170, bin24.fa_assembly.RAST.CDS.170_mRNA, bin24.fa_assembly.RAST.CDS.339, bin24.fa_assembly.RAST.CDS.339_mRNA, bin24.fa_assembly.RAST.CDS.882

Subsystem: Glycine, serine and threonine metabolism